Reactions with no subsystem in Helicobacter pylori Hp H 28
Subsystem of AGORA2 Helicobacter pylori Hp H 28, a genome-scale metabolic model of Helicobacter pylori Hp H 28, version 2.01. It holds 1 reaction.

1. bio1
   0.0030965 10-Formyltetrahydrofolate + 0.0030965 2-Demethylmenaquinone 8 + 0.0030965 5-Methyltetrahydrofolate + 0.0030965 acyl carrier protein + 0.025011 Peptidoglycan polymer (n subunits) + 0.0030965 Adenosylcobalamin + 0.42793 L-alanine + 0.0030965 S-Adenosyl-L-methionine + 0.2467 L-arginine + 0.20083 L-asparagine + 0.20083 L-aspartate + 40.1102 ATP + 0.0030965 calcium(2+) + 0.0030965 Chloride + 0.010648 cardiolipin (tetraoctadecanoyl, n-C18:0) + 0.010648 cardiolipin (14-methyl-hexadecanoyl, anteiso-C17) + 0.010648 cardiolipin (15-methyl-hexadecanoyl, iso-C17) + 0.0030965 Coenzyme A + 0.0030965 Co2+ + 0.025011 core oligosaccharide lipid A + 0.084104 CTP + 0.0030965 Cu2+ + 0.076147 L-cysteine + 0.019547 dATP + 0.012497 dCTP + 0.012497 dGTP + DNA replication + 0.02504 dTDP-L-rhamnose + 0.019547 dTTP + 0.0030965 Flavin adenine dinucleotide oxidized + 0.0030965 Fe2+ + 0.0030965 Fe3+ + 0.21909 L-glutamine + 0.21909 L-glutamate + 0.50987 Glycine + 0.0030965 Reduced glutathione + 0.13541 GTP + 35.5403 Water + 0.079264 L-histidine + 0.2418 L-isoleucine + 0.0030965 potassium + 0.02504 KDO(2)-lipid IV(A) with laurate + 0.37539 L-leucine + 0.28544 L-lysine + 0.1278 L-methionine + 0.0030965 magnesium + 0.0030965 Mn2+ + 0.0030965 Menaquinone 8 + 0.0030965 Nicotinamide adenine dinucleotide + 0.0030965 Nicotinamide adenine dinucleotide phosphate + 0.010648 phosphatidylethanolamine (dioctadecanoyl, n-C18:0) + 0.010648 Phosphatidylethanolamine (14-methyl-hexadecanoyl, anteiso-C17) + 0.010648 Phosphatidylethanolamine (15-methyl-hexadecanoyl, iso-C17) + 0.010648 Phosphatidylglycerol (dioctadecanoyl, n-C18:0) + 0.010648 Phosphatidylglycerol (14-methyl-hexadecanoyl, anteiso-C17) + 0.010648 Phosphatidylglycerol (15-methyl-hexadecanoyl, iso-C17) + 0.15452 L-phenylalanine + 0.0030965 Protoheme + 0.18435 L-proline + Protein biosynthesis + 0.0030965 Putrescine + 0.0030965 Pyridoxal 5-phosphate + 0.0030965 Ubiquinone-8 + 0.0030965 Riboflavin + RNA transcription + 0.17946 L-serine + 0.0030965 Siroheme + 0.0030965 sulfate + 0.0030965 Spermidine + 0.0030965 5,6,7,8-Tetrahydrofolate + 0.0030965 Thiamine diphosphate + 0.21107 L-threonine + 0.047202 L-tryptophan + 0.12068 L-tyrosine + 0.025011 Undecaprenyl diphosphate + 0.090832 UTP + 0.35223 L-valine + 0.0030965 Zinc → 0.025011 Peptidoglycan polymer (n-1 subunits) + 40 ADP + 0.0030965 apoprotein + Produced biomass + 0.0030965 Cobinamide + 0.0030965 5,6-Dimethylbenzimidazole + 40 proton + 39.9969 hydrogenphosphate + 0.48461 Diphosphate  (cytoplasm)